A KEGG organism pathway
Organism: Geospiza fortis (medium ground-finch) (Eukaryotes > Animals > Birds > Passeriformes)
The steps and any description are KEGG's general ones. This genome's genes are matched to them by orthology.

Reaction sequence 1
1. Oxaloacetate + Acetyl-CoA => Citrate. Citrate + CoA <=> Acetyl-CoA + H2O + Oxaloacetate (R00351, EC 2.3.3.1). Catalysed by citrate synthase: CS (102031980).
2. Citrate => Isocitrate. Citrate <=> cis-Aconitate + H2O (R01325, EC 4.2.1.3). Catalysed by aconitate hydratase: ACO2 (102038496), ACO1 (102040329). Then: Isocitrate <=> cis-Aconitate + H2O (R01900, EC 4.2.1.3). Catalysed by aconitate hydratase: ACO2, ACO1. Alternatively: Citrate <=> Isocitrate (R01324, EC 4.2.1.3). Catalysed by aconitate hydratase: ACO2, ACO1.
3. Isocitrate => 2-Oxoglutarate. Isocitrate + NADP+ <=> Oxalosuccinate + NADPH + H+ (R01899, EC 1.1.1.42). Catalysed by isocitrate dehydrogenase: IDH2 (102037274), IDH1 (102039335). Then: Oxalosuccinate <=> 2-Oxoglutarate + CO2 (R00268, EC 1.1.1.42). Catalysed by isocitrate dehydrogenase: IDH2, IDH1. Alternatively: Isocitrate + NADP+ <=> 2-Oxoglutarate + CO2 + NADPH + H+ (R00267, EC 1.1.1.42). Catalysed by isocitrate dehydrogenase: IDH2, IDH1. Alternatively: Isocitrate + NAD+ <=> 2-Oxoglutarate + CO2 + NADH + H+ (R00709, EC 1.1.1.41). Catalysed by isocitrate dehydrogenase (NAD+): IDH3A (102031374), IDH3B (102037020).

Further reactions
* 3-Methyl-2-oxobutanoic acid <=> L-Valine. L-Valine + 2-Oxoglutarate <=> 3-Methyl-2-oxobutanoic acid + L-Glutamate (R01214, EC 2.6.1.42). Catalysed by branched-chain amino acid aminotransferase: BCAT1 (102036323).
* (S)-3-Methyl-2-oxopentanoic acid <=> L-Isoleucine. L-Isoleucine + 2-Oxoglutarate <=> (S)-3-Methyl-2-oxopentanoic acid + L-Glutamate (R02199, EC 2.6.1.42). Catalysed by branched-chain amino acid aminotransferase: BCAT1.
* N-Acetylornithine => L-Ornithine. N-Acetylornithine + H2O <=> Acetate + L-Ornithine (R00669, EC 3.5.1.14). Catalysed by aminoacylase: ACY1 (102033439).
* 2-Oxoglutarate <=> L-Glutamate. L-Alanine + 2-Oxoglutarate <=> Pyruvate + L-Glutamate (R00258, EC 2.6.1.2). Catalysed by alanine transaminase: GPT2 (102038848).
* Links 2-Oxoglutarate + L-Phenylalanine and L-Glutamate + Phenylpyruvate. L-Phenylalanine + 2-Oxoglutarate <=> Phenylpyruvate + L-Glutamate (R00694, EC 2.6.1.1). Catalysed by aspartate aminotransferase, cytoplasmic: GOT1 (102042885); aspartate aminotransferase, mitochondrial: GOT2 (102044635).
* Links 2-Oxoglutarate + L-Tyrosine and L-Glutamate + 3-(4-Hydroxyphenyl)pyruvate. L-Tyrosine + 2-Oxoglutarate <=> 3-(4-Hydroxyphenyl)pyruvate + L-Glutamate (R00734, EC 2.6.1.1). Catalysed by aspartate aminotransferase, cytoplasmic: GOT1; aspartate aminotransferase, mitochondrial: GOT2.
* 2-Oxoglutarate => Succinyl-CoA. 2-Oxoglutarate + CoA + NAD+ <=> Succinyl-CoA + CO2 + NADH + H+ (R08549, EC 1.2.1.105). Catalysed by 2-oxoglutarate dehydrogenase E1 component: OGDH (102037918), OGDHL (102044883); dihydrolipoyl dehydrogenase: DLD (102035689); 2-oxoglutarate dehydrogenase E2 component (dihydrolipoamide succinyltransferase): DLST (102038542).
* 2-Oxoadipate => Glutaryl-CoA. 2-Oxoadipate + CoA + NAD+ <=> Glutaryl-CoA + CO2 + NADH + H+ (R01933, EC 1.2.1.-). Catalysed by dihydrolipoyl dehydrogenase: DLD; 2-oxoglutarate dehydrogenase E2 component (dihydrolipoamide succinyltransferase): DLST; 2-oxoadipate dehydrogenase E1 component: DHTKD1 (102045028).
* 2-Oxoadipate <=> L-2-Aminoadipate. L-2-Aminoadipate + 2-Oxoglutarate <=> 2-Oxoadipate + L-Glutamate (R01939, EC 2.6.1.39). Catalysed by kynurenine/2-aminoadipate aminotransferase: AADAT (102038773).
* Pyruvate => Acetyl-CoA. Pyruvate + CoA + NAD+ <=> Acetyl-CoA + CO2 + NADH + H+ (R00209, EC 1.2.1.104). Catalysed by pyruvate dehydrogenase E1 component subunit alpha: PDHA1 (102039093); pyruvate dehydrogenase E1 component subunit beta: PDHB (102037771); dihydrolipoyl dehydrogenase: DLD; pyruvate dehydrogenase E2 component (dihydrolipoyllysine-residue acetyltransferase): DLAT (102031740).
* 3-Methyl-2-oxobutanoic acid => 2-Methylpropanoyl-CoA. 3-Methyl-2-oxobutanoic acid + CoA + NAD+ <=> 2-Methylpropanoyl-CoA + CO2 + NADH + H+ (R01210, EC 1.2.1.25). Catalysed by 2-oxoisovalerate dehydrogenase E1 component subunit beta: BCKDHB (102035852); dihydrolipoyl dehydrogenase: DLD; 2-oxoisovalerate dehydrogenase E2 component (dihydrolipoyl transacylase): DBT (102042296).
* 2-Oxobutanoate <=> (S)-2-Aminobutanoate. (S)-2-Aminobutanoate + 2-Oxoglutarate <=> 2-Oxobutanoate + L-Glutamate (R10991, EC 2.6.1.42). Catalysed by branched-chain amino acid aminotransferase: BCAT1.
* 2-Oxobutanoate <=> (S)-2-Aminobutanoate. L-Alanine + 2-Oxobutanoate <=> Pyruvate + (S)-2-Aminobutanoate (R10992, EC 2.6.1.44). Catalysed by alanine-glyoxylate transaminase / (R)-3-amino-2-methylpropionate-pyruvate transaminase: AGXT2 (102033340).
* (S)-3-Methyl-2-oxopentanoic acid => (S)-2-Methylbutanoyl-CoA. (S)-3-Methyl-2-oxopentanoic acid + CoA + NAD+ <=> (S)-2-Methylbutanoyl-CoA + CO2 + NADH + H+ (R03171, EC 1.2.1.25). Catalysed by 2-oxoisovalerate dehydrogenase E1 component subunit beta: BCKDHB; dihydrolipoyl dehydrogenase: DLD; 2-oxoisovalerate dehydrogenase E2 component (dihydrolipoyl transacylase): DBT.
* Oxaloacetate <=> L-Aspartate. L-Aspartate + 2-Oxoglutarate <=> Oxaloacetate + L-Glutamate (R00355, EC 2.6.1.1). Catalysed by aspartate aminotransferase, cytoplasmic: GOT1; aspartate aminotransferase, mitochondrial: GOT2.
* 4-Methyl-2-oxopentanoate <=> L-Leucine. L-Leucine + 2-Oxoglutarate <=> 4-Methyl-2-oxopentanoate + L-Glutamate (R01090, EC 2.6.1.42). Catalysed by branched-chain amino acid aminotransferase: BCAT1.
* 4-Methyl-2-oxopentanoate => 3-Methylbutanoyl-CoA. 4-Methyl-2-oxopentanoate + CoA + NAD+ <=> 3-Methylbutanoyl-CoA + CO2 + NADH + H+ (R01651, EC 1.2.1.25). Catalysed by 2-oxoisovalerate dehydrogenase E1 component subunit beta: BCKDHB; dihydrolipoyl dehydrogenase: DLD; 2-oxoisovalerate dehydrogenase E2 component (dihydrolipoyl transacylase): DBT.
* L-Alanine <=> Pyruvate. L-Alanine + Glyoxylate <=> Pyruvate + Glycine (R00369, EC 2.6.1.44). Catalysed by alanine-glyoxylate transaminase / (R)-3-amino-2-methylpropionate-pyruvate transaminase: AGXT2; alanine-glyoxylate transaminase / serine-glyoxylate transaminase / serine-pyruvate transaminase: AGXT (102037730).
* Links 2-Oxo-5-methylthiopentanoic acid and Homomethionine. 2-Oxo-5-methylthiopentanoic acid + L-Amino acid <=> Homomethionine + 2-Oxo acid (R08622, EC 2.6.1.-). Catalysed by branched-chain amino acid aminotransferase: BCAT1.
* Links 2-Oxo-6-methylthiohexanoic acid and Dihomomethionine. 2-Oxo-6-methylthiohexanoic acid + L-Amino acid <=> Dihomomethionine + 2-Oxo acid (R08626, EC 2.6.1.-). Catalysed by branched-chain amino acid aminotransferase: BCAT1.

This pathway is 2-Oxocarboxylic acid metabolism - Geospiza fortis (medium ground-finch).
KEGG pathway gfr01210
Class: Pathway map

2-Oxocarboxylic acids, also called 2-oxo acids and alpha-keto acids, are the most elementary set of metabolites that includes pyruvate (2-oxopropanoate), 2-oxobutanoate, oxaloacetate (2-oxosuccinate) and 2-oxoglutarate. This diagram illustrates the architecture of chain extension and modification reaction modules for 2-oxocarboxylic acids. The chain extension module RM001 is a tricarboxylic pathway where acetyl-CoA derived carbon is used to extend the chain length by one. The chain modification modules RM002 (including RM032) and RM033, together with a reductive amination step (RC00006 or RC00036), generate basic and branched-chain amino acids, respectively. The modification module RM030 is used in the biosynthesis of glucosinolates, a class of plant secondary metabolites, for conversion to oxime followed by addition of thio-glucose moiety. Furthermore, the chain extension from 2-oxoadipate to 2-oxosuberate is followed by coenzyme B biosynthesis in methonogenic archaea.

Modules complete in this genome
* Citrate cycle, first carbon oxidation, oxaloacetate => 2-oxoglutarate (M00010)
* Citrate cycle, second carbon oxidation, 2-oxoglutarate => oxaloacetate (M00011)
* Pyruvate oxidation, pyruvate => acetyl-CoA (M00307)
